# Cardiolipin Biosynthesis CL(a-15:0/18:2(9Z,11Z)/i-20:0/i-21:0) (SMP0242055)

Organism: Homo sapiens
Category: Metabolite Pathway / Metabolic

## Summary
Cardiolipin (CL) is an important component of the inner mitochondrial membrane where it constitutes about 20% of the total lipid composition. It is essential for the optimal function of numerous enzymes that are involved in mitochondrial energy metabolism (Wikipedia). Cardiolipin biosynthesis occurs mainly in the mitochondria, but there also exists an alternative synthesis route for CDP-diacylglycerol that takes place in the endoplasmic reticulum. This second route may supplement this pathway. All membrane-localized enzymes are coloured dark green in the image. First, dihydroxyacetone phosphate (or glycerone phosphate) from glycolysis is used by the cytosolic enzyme glycerol-3-phosphate dehydrogenase [NAD(+)] to synthesize sn-glycerol 3-phosphate. Second, the mitochondrial outer membrane enzyme glycerol-3-phosphate acyltransferase esterifies an acyl-group to the sn-1 position of sn-glycerol 3-phosphate to form 1-acyl-sn-glycerol 3-phosphate (lysophosphatidic acid or LPA). Third, the enzyme 1-acyl-sn-glycerol-3-phosphate acyltransferase converts LPA into phosphatidic acid (PA or 1,2-diacyl-sn-glycerol 3-phosphate) by esterifying an acyl-group to the sn-2 position of the glycerol backbone. PA is then transferred to the inner mitochondrial membrane to continue cardiolipin synthesis. Fourth, magnesium-dependent phosphatidate cytidylyltransferase catalyzes the conversion of PA into CDP-diacylglycerol. Fifth, CDP-diacylglycerol--glycerol-3-phosphate 3-phosphatidyltransferase synthesizes phosphatidylglycerophosphate (PGP). Sixth, phosphatidylglycerophosphatase and protein-tyrosine phosphatase dephosphorylates PGP to form phosphatidylglycerol (PG). Last, cardiolipin synthase catalyzes the synthesis of cardiolipin by transferring a phosphatidyl group from a second CDP-diacylglycerol to PG. It requires a divalent metal cation cofactor.

## Proteins
Glycerol-3-phosphate dehydrogenase [NAD(+)], cytoplasmic (GPD1, P21695); 1-Acyl-sn-glycerol-3-phosphate acyltransferase epsilon (AGPAT5, Q9NUQ2); Phosphatidate cytidylyltransferase 2 (CDS2, O95674); CDP-diacylglycerol--glycerol-3-phosphate 3-phosphatidyltransferase, mitochondrial (PGS1, Q32NB8); Phosphatidylglycerophosphatase and protein-tyrosine phosphatase 1 (PTPMT1, Q8WUK0); Cardiolipin synthase (CRLS1, Q9UJA2); Glycerol-3-phosphate acyltransferase

## Genes in the diagram
GPAM

## Metabolites
(9Z,11Z)-Octadecadienoyl-CoA; Anteisopentadecanoyl-CoA; CDP-DG(a-15:0/18:2(9Z,11Z)); CDP-DG(i-20:0/i-21:0); Coenzyme A; Cytidine monophosphate; Cytidine triphosphate; Dihydroxyacetone phosphate; Glycerol 3-phosphate; Hydrogen Ion; NAD; NADH; PG(16:0/16:0); Phosphate; Pyrophosphate; Water

## Reactions among these elements
1. Dihydroxyacetone phosphate + NADH => Glycerol 3-phosphate + NAD; catalysed by Glycerol-3-phosphate dehydrogenase [NAD(+)], cytoplasmic (GPD1)

## References
PMID 16678169, PMID 21173190, PMID 22409430, PMID 16460752, PMID 24549054, PMID 7772607, PMID 14702039, PMID 17974005